One subsystem of BOFsensitivity_Yl (jdtibochab/sensitivityAnalysis), a genome-scale metabolic model of Yarrowia lipolytica CLIB122: 40 reactions.

- Ceramide 2' Phytosphingosinen C240 [endoplasmic reticulum] ⇌ Ceramide 2' Phytosphingosinen C240 [Golgi apparatus]. ceramide-2' (sphinganine:n-C24:0OH) transport, no gene assigned.
- Ceramide 2' Phytosphingosinen C260 [endoplasmic reticulum] ⇌ Ceramide 2' Phytosphingosinen C260 [Golgi apparatus]. ceramide-2' (sphinganine:n-C26:0OH) transport, no gene assigned.
- Ceramide 3 Phytosphingosinen C240OH [endoplasmic reticulum] ⇌ Ceramide 3 Phytosphingosinen C240OH [Golgi apparatus]. ceramide-3 (Phytosphingosine:n-C24:0OH) transport, no gene assigned.
- Ceramide 3 Phytosphingosinen C260OH [endoplasmic reticulum] ⇌ Ceramide 3 Phytosphingosinen C260OH [Golgi apparatus]. ceramide-3 (Phytosphingosine:n-C26:0OH) transport, no gene assigned.
- Ceramide 1 Sphinganinen C240 [Golgi apparatus] ⇌ Ceramide 1 Sphinganinen C240 [endoplasmic reticulum]. ceramide transport, no gene assigned.
- Ceramide 2 Phytosphingosinen C240 [Golgi apparatus] ⇌ Ceramide 2 Phytosphingosinen C240 [endoplasmic reticulum]. ceramide transport, no gene assigned.
- Ceramide 4 Phytosphingosinen C240 [Golgi apparatus] ⇌ Ceramide 4 Phytosphingosinen C240 [endoplasmic reticulum]. ceramide transport, no gene assigned.
- Ceramide 1 Sphinganinen C260 [Golgi apparatus] ⇌ Ceramide 1 Sphinganinen C260 [endoplasmic reticulum]. ceramide transport, no gene assigned.
- Ceramide 2 Phytosphingosinen C260 [Golgi apparatus] ⇌ Ceramide 2 Phytosphingosinen C260 [endoplasmic reticulum]. ceramide transport, no gene assigned.
- Ceramide 4 Phytosphingosinen C260 [Golgi apparatus] ⇌ Ceramide 4 Phytosphingosinen C260 [endoplasmic reticulum]. ceramide transport, no gene assigned.
- Inositol phosphorylceramide ceramide 1 24C yeast specific C4800H9500N100O1100P100 [Golgi apparatus] ⇌ Inositol phosphorylceramide ceramide 1 24C yeast specific C4800H9500N100O1100P100 [endoplasmic reticulum]. IPC transport, no gene assigned.
- Inositol phosphorylceramide ceramide 2 24C yeast specific C4800H9500N100O1200P100 [Golgi apparatus] ⇌ Inositol phosphorylceramide ceramide 2 24C yeast specific C4800H9500N100O1200P100 [endoplasmic reticulum]. IPC transport, no gene assigned.
- inositol-P-ceramide B' (C24) [Golgi apparatus] ⇌ inositol-P-ceramide B' (C24) [endoplasmic reticulum]. IPC transport, no gene assigned.
- Inositol phosphorylceramide ceramide 3 24C yeast specific C4800H9500N100O1300P100 [Golgi apparatus] ⇌ Inositol phosphorylceramide ceramide 3 24C yeast specific C4800H9500N100O1300P100 [endoplasmic reticulum]. IPC transport, no gene assigned.
- inositol-P-ceramide D (C24) [Golgi apparatus] ⇌ inositol-P-ceramide D (C24) [endoplasmic reticulum]. IPC transport, no gene assigned.
- Inositol phosphorylceramide ceramide 1 26C yeast specific C5000H9900N100O1100P100 [Golgi apparatus] ⇌ Inositol phosphorylceramide ceramide 1 26C yeast specific C5000H9900N100O1100P100 [endoplasmic reticulum]. IPC transport, no gene assigned.
- Inositol phosphorylceramide ceramide 2 26C yeast specific C5000H9900N100O1200P100 [Golgi apparatus] ⇌ Inositol phosphorylceramide ceramide 2 26C yeast specific C5000H9900N100O1200P100 [endoplasmic reticulum]. IPC transport, no gene assigned.
- inositol-P-ceramide B' (C26) [Golgi apparatus] ⇌ inositol-P-ceramide B' (C26) [endoplasmic reticulum]. IPC transport, no gene assigned.
- Inositol phosphorylceramide ceramide 3 26C yeast specific C5000H9900N100O1300P100 [Golgi apparatus] ⇌ Inositol phosphorylceramide ceramide 3 26C yeast specific C5000H9900N100O1300P100 [endoplasmic reticulum]. IPC transport, no gene assigned.
- inositol-P-ceramide D (C26) [Golgi apparatus] ⇌ inositol-P-ceramide D (C26) [endoplasmic reticulum]. IPC transport, no gene assigned.
- Mannose inositol P 2 ceramide ceramide 1 24C yeast specific C6000H11500N100O2400P200 [Golgi apparatus] ⇌ Mannose inositol P 2 ceramide ceramide 1 24C yeast specific C6000H11500N100O2400P200 [endoplasmic reticulum]. M(IP)2C transport, no gene assigned.
- Mannose inositol P 2 ceramide ceramide 2 24C yeast specific C6000H11500N100O2500P200 [Golgi apparatus] ⇌ Mannose inositol P 2 ceramide ceramide 2 24C yeast specific C6000H11500N100O2500P200 [endoplasmic reticulum]. M(IP)2C transport, no gene assigned.
- inositol phosphomannosylinositol phosphoceramide B' (C24) [Golgi apparatus] ⇌ inositol phosphomannosylinositol phosphoceramide B' (C24) [endoplasmic reticulum]. M(IP)2C transport, no gene assigned.
- Mannose inositol P 2 ceramide ceramide 3 24C yeast specific C6000H11500N100O2600P200 [Golgi apparatus] ⇌ Mannose inositol P 2 ceramide ceramide 3 24C yeast specific C6000H11500N100O2600P200 [endoplasmic reticulum]. M(IP)2C transport, no gene assigned.
- inositol phosphomannosylinositol phosphoceramide D (C24) [Golgi apparatus] ⇌ inositol phosphomannosylinositol phosphoceramide D (C24) [endoplasmic reticulum]. M(IP)2C transport, no gene assigned.
- Mannose inositol P 2 ceramide ceramide 1 26C yeast specific C6200H11900N100O2400P200 [Golgi apparatus] ⇌ Mannose inositol P 2 ceramide ceramide 1 26C yeast specific C6200H11900N100O2400P200 [endoplasmic reticulum]. M(IP)2C transport, no gene assigned.
- Mannose inositol P 2 ceramide ceramide 2 26C yeast specific C6200H11900N100O2500P200 [Golgi apparatus] ⇌ Mannose inositol P 2 ceramide ceramide 2 26C yeast specific C6200H11900N100O2500P200 [endoplasmic reticulum]. M(IP)2C transport, no gene assigned.
- inositol phosphomannosylinositol phosphoceramide B' (C26) [Golgi apparatus] ⇌ inositol phosphomannosylinositol phosphoceramide B' (C26) [endoplasmic reticulum]. M(IP)2C transport, no gene assigned.
- Mannose inositol P 2 ceramide ceramide 3 26C yeast specific C6200H11900N100O2600P200 [Golgi apparatus] ⇌ Mannose inositol P 2 ceramide ceramide 3 26C yeast specific C6200H11900N100O2600P200 [endoplasmic reticulum]. M(IP)2C transport, no gene assigned.
- inositol phosphomannosylinositol phosphoceramide D (C26) [Golgi apparatus] ⇌ inositol phosphomannosylinositol phosphoceramide D (C26) [endoplasmic reticulum]. M(IP)2C transport, no gene assigned.
- Mannose inositol phosphorylceramide ceramide 1 24C yeast specific C5400H10500N100O1600P100 [Golgi apparatus] ⇌ Mannose inositol phosphorylceramide ceramide 1 24C yeast specific C5400H10500N100O1600P100 [endoplasmic reticulum]. MIPC transport, no gene assigned.
- Mannose inositol phosphorylceramide ceramide 2 24C yeast specific C5400H10500N100O1700P100 [Golgi apparatus] ⇌ Mannose inositol phosphorylceramide ceramide 2 24C yeast specific C5400H10500N100O1700P100 [endoplasmic reticulum]. MIPC transport, no gene assigned.
- mannosylinositol phosphorylceramide B' (C24) [Golgi apparatus] ⇌ mannosylinositol phosphorylceramide B' (C24) [endoplasmic reticulum]. MIPC transport, no gene assigned.
- Mannose inositol phosphorylceramide ceramide 3 24C yeast specific C5400H10500N100O1800P100 [Golgi apparatus] ⇌ Mannose inositol phosphorylceramide ceramide 3 24C yeast specific C5400H10500N100O1800P100 [endoplasmic reticulum]. MIPC transport, no gene assigned.
- mannosylinositol phosphorylceramide D (C24) [Golgi apparatus] ⇌ mannosylinositol phosphorylceramide D (C24) [endoplasmic reticulum]. MIPC transport, no gene assigned.
- Mannose inositol phosphorylceramide ceramide 1 26C yeast specific C5600H10900N100O1600P100 [Golgi apparatus] ⇌ Mannose inositol phosphorylceramide ceramide 1 26C yeast specific C5600H10900N100O1600P100 [endoplasmic reticulum]. MIPC transport, no gene assigned.
- Mannose inositol phosphorylceramide ceramide 2 26C yeast specific C5600H10900N100O1700P100 [Golgi apparatus] ⇌ Mannose inositol phosphorylceramide ceramide 2 26C yeast specific C5600H10900N100O1700P100 [endoplasmic reticulum]. MIPC transport, no gene assigned.
- mannosylinositol phosphorylceramide B' (C26) [Golgi apparatus] ⇌ mannosylinositol phosphorylceramide B' (C26) [endoplasmic reticulum]. MIPC transport, no gene assigned.
- Mannose inositol phosphorylceramide ceramide 3 26C C5600H10900N100O1800P100 [Golgi apparatus] ⇌ Mannose inositol phosphorylceramide ceramide 3 26C C5600H10900N100O1800P100 [endoplasmic reticulum]. MIPC transport, no gene assigned.
- mannosylinositol phosphorylceramide D (C26) [Golgi apparatus] ⇌ mannosylinositol phosphorylceramide D (C26) [endoplasmic reticulum]. MIPC transport, no gene assigned.

Subsystem: Transport, ER to Golgi